Biotin metabolism in Campylobacter jejuni jejuni M1
Subsystem of AGORA2 Campylobacter jejuni jejuni M1, a genome-scale metabolic model of Campylobacter jejuni jejuni M1, version 2.01. It holds 16 reactions and 8 genes.

1. 8-amino-7-oxononanoate synthase, EC 2.3.1.47
   L-alanine + H+ + Pimeloyl-CoA <-> 8-Amino-7-oxononanoate + CO2 + CoA  (cytosol)

2. adenosylmethionine-8-amino-7-oxononanoate transaminase, EC 2.6.1.62
   8-Amino-7-oxononanoate + S-Adenosyl-L-methionine <-> S-Adenosyl-4-methylthio-2-oxobutanoate + 7,8-Diaminononanoate  (cytosol)
   Genes: 645464.3.289.peg or 645464.3.290.peg

3. dethiobiotin synthase, EC 6.3.3.3
   ATP + CO2 + 7,8-Diaminononanoate -> ADP + Dethiobiotin + 3 H+ + phosphate  (cytosol)
   Genes: 645464.3.291.peg

4. Biotin synthase, EC 2.8.1.6
   S-Adenosyl-L-methionine + Dethiobiotin + Sulfur -> Biotin + 5-Deoxyadenosine + H+ + L-methionine  (cytosol)
   Genes: 645464.3.1612.peg

5. biotin-[acetyl-CoA-carboxylase] ligase, irreversible, EC 6.2.1.11, 6.3.4.9, 6.3.4.10, 6.3.4.11, 6.3.4.15
   Biotinyl-5-AMP + Diphosphate -> ATP + Biotin + H+  (cytosol)
   Genes: 645464.7.peg.96

6. biotin-carboxyl-carrier-protein:carbon-dioxide ligase (ADP-forming)
   Holocarboxylase (biotin covalent bound to Lys residue of apoC) + ATP + Bicarbonate -> ADP + Carboxybiotin-carboxyl-carrier protein + H+ + phosphate  (cytosol)
   Genes: 645464.7.peg.1256 and 645464.7.peg.1255 and 645464.7.peg.96

7. Malonyl-CoA methyltransferase BioC, EC 2.1.1.197
   S-Adenosyl-L-methionine + Malonyl-CoA -> S-Adenosyl-L-homocysteine + Malonyl-CoA methyl ester  (cytosol)

8. Malonyl-CoA condensation catalyzed by FabH
   H+ + Malonyl-[acyl-carrier protein] + Malonyl-CoA methyl ester -> 3-ketoglutaryl-ACP methyl ester + CO2 + CoA  (cytosol)

9. 3-ketoacyl-ACP-reductase (FabG)
   3-ketoglutaryl-ACP methyl ester + H+ + NADPH -> 3-hydroxyglutaryl-ACP methyl ester + NADP+  (cytosol)

10. 3-hydroxyacyl-ACP-dehydratase (FabZ)
   3-hydroxyglutaryl-ACP methyl ester -> Enoylglutaryl-ACP methyl ester + H2O  (cytosol)

11. Enoyl-ACP-reductase (FabI)
   Enoylglutaryl-ACP methyl ester + H+ + NADPH -> Glutaryl-ACP methyl ester + NADP+  (cytosol)

12. Glutaryl-ACP condensation catalyzed by FabB or FabF
   Glutaryl-ACP methyl ester + H+ + Malonyl-[acyl-carrier protein] -> 3-ketopimeloyl-ACP methyl ester + acyl carrier protein + CO2  (cytosol)

13. 3-ketoacyl-ACP-reductase (FabG)
   3-ketopimeloyl-ACP methyl ester + H+ + NADPH -> 3-hydroxypimeloyl-ACP methyl ester + NADP+  (cytosol)

14. 3-hydroxyacyl-ACP-dehydratase (FabZ)
   3-hydroxypimeloyl-ACP methyl ester -> Enoylpimeloyl-ACP methyl ester + H2O  (cytosol)

15. Enoyl-ACP-reductase (FabI)
   Enoylpimeloyl-ACP methyl ester + H+ + NADPH -> NADP+ + Pimeloyl-ACP methyl ester  (cytosol)

16. Cleavage of ester from pimeloyl-ACP methyl ester (BioH), EC 3.1.1.85
   H2O + Pimeloyl-ACP methyl ester -> H+ + methanol + Pimeloyl-ACP  (cytosol)
   Genes: 645464.3.287_7.peg

Genes: 645464.3.289.peg, 645464.3.290.peg, 645464.7.peg.96, 645464.7.peg.1256, 645464.7.peg.1255, 645464.3.1612.peg, 645464.3.291.peg, 645464.3.287_7.peg